coenzyme A biosynthesis I (prokaryotic) in an organism or community that the file does not name
Subsystem of SRR22360817_bin.27 (ParkinsonLab/Chicken_microbiome), a genome-scale metabolic model of an organism or community that the file does not name. It holds 3 reactions and 1 gene.

- CTP + L-Cysteine + 4-phosphopantothenate => PPi + 2 H+ + CMP + (R)-4'-Phosphopantothenoyl-L-cysteine in the cytosol. (R)-4'-Phosphopantothenate:L-cysteine ligase (EC 6.3.2.5), encoded by k141_54497_4770_5966.
- H+ + (R)-4'-Phosphopantothenoyl-L-cysteine => CO2 + Phosphopantetheine in the cytosol. N-[(R)-4'-Phosphopantothenoyl]-L-cysteine carboxy-lyase (EC 4.1.1.36), encoded by k141_54497_4770_5966.
- ATP + L-Cysteine + 4-phosphopantothenate => PPi + 2 H+ + AMP + (R)-4'-Phosphopantothenoyl-L-cysteine in the cytosol. (R)-4'-Phosphopantothenate:L-cysteine ligase (EC 6.3.2.5), encoded by k141_54497_4770_5966.